A KEGG organism pathway
Organism: Thiorhodovibrio frisius (Prokaryotes > Bacteria > other Gammaproteobacteria > Thiorhodovibrio)
Genes are placed on KEGG's reference pathway by orthology. The organism may not use every step.
Only part of this genome's gene assignments is listed here. (part 6 of 7)

[Further reactions]
Pantetheine 4'-phosphate <=> Dephospho-CoA. Dephospho-CoA + H2O <=> Pantetheine 4'-phosphate + AMP (R03036, EC 3.6.1.9). Catalysed by nucleoside triphosphate diphosphatase: mazG (Thiofri_04786).
Propanoyl-CoA <=> Propanoyl phosphate. Propanoyl-CoA + Orthophosphate <=> Propanoyl phosphate + CoA (R00921, EC 2.3.1.8). Catalysed by phosphate acetyltransferase: pta.
L-Glutamate <=> L-Glutamine. L-Glutamine + H2O <=> L-Glutamate + Ammonia (R00256, EC 6.3.5.5). Catalysed by carbamoyl-phosphate synthase large subunit: Thiofri_01030, carB_2; carbamoyl-phosphate synthase small subunit: carA.
2-Oxoglutarate <=> L-Glutamate. 2 L-Glutamate + NADP+ <=> L-Glutamine + 2-Oxoglutarate + NADPH + H+ (R00114, EC 1.4.1.13). Catalysed by glutamate synthase (NADPH) small chain: gltD.
2-Oxoglutarate <=> L-Glutamate. L-Glutamate + NAD+ + H2O <=> 2-Oxoglutarate + Ammonia + NADH + H+ (R00243, EC 1.4.1.3). Catalysed by glutamate dehydrogenase (NAD(P)+): gdhA.
2-Hydroxy-3-oxopropanoate <=> 2-Dehydro-3-deoxy-D-glucarate. 2-Hydroxy-3-oxopropanoate + Pyruvate <=> 2-Dehydro-3-deoxy-D-glucarate (R03277, EC 4.1.2.20). Catalysed by 2-dehydro-3-deoxyglucarate aldolase: garL (Thiofri_04839).
(4R)-4-Hydroxy-2-oxoglutarate <=> L-erythro-4-Hydroxyglutamate. L-erythro-4-Hydroxyglutamate + 2-Oxoglutarate <=> (4R)-4-Hydroxy-2-oxoglutarate + L-Glutamate (R05052, EC 2.6.1.1). Catalysed by aspartate aminotransferase: Thiofri_03583.
(4R)-4-Hydroxy-2-oxoglutarate <=> L-erythro-4-Hydroxyglutamate. D-Aspartate + (4R)-4-Hydroxy-2-oxoglutarate <=> Oxaloacetate + L-erythro-4-Hydroxyglutamate (R05053, EC 2.6.1.21). Catalysed by D-alanine transaminase: dat (Thiofri_00380).
Glyoxylate <=> Glycolate. Glycolate + Acceptor <=> Glyoxylate + Reduced acceptor (R00476, EC 1.1.99.14). Catalysed by glycolate dehydrogenase iron-sulfur subunit: lutA_1.
Ammonia <=> Hydroxylamine. Ammonia + NAD+ + H2O <=> Hydroxylamine + NADH + H+ (R00143, EC 1.7.99.1). Catalysed by hydroxylamine reductase: hcp (Thiofri_03474).
Acetate <=> Acetyl adenylate. ATP + Acetate <=> Diphosphate + Acetyl adenylate (R00316, EC 6.2.1.1). Catalysed by acetyl-CoA synthetase: acsA_2.
Acetyl adenylate <=> Acetyl-CoA. Acetyl adenylate + CoA <=> AMP + Acetyl-CoA (R00236, EC 6.2.1.1). Catalysed by acetyl-CoA synthetase: acsA_2.
Acetyl phosphate <=> Acetate. Acetyl phosphate + H2O <=> Acetate + Orthophosphate (R00317, EC 3.6.1.7). Catalysed by acylphosphatase: acyP (Thiofri_01242).
L-Cysteate <=> 3-Sulfopyruvate. L-Cysteate + 2-Oxoglutarate <=> 3-Sulfopyruvate + L-Glutamate (R02433, EC 2.6.1.1). Catalysed by aspartate aminotransferase: Thiofri_03583.
Pyruvate <=> D-Alanine. D-Alanine + 2-Oxoglutarate <=> Pyruvate + D-Glutamate (R01148, EC 2.6.1.21). Catalysed by D-alanine transaminase: dat.
D-Alanine <=> D-Alanyl-D-alanine. ATP + 2 D-Alanine <=> ADP + Orthophosphate + D-Alanyl-D-alanine (R01150, EC 6.3.2.4). Catalysed by D-alanine-D-alanine ligase: ddl (Thiofri_04392).
Pyruvate <=> D-Alanine. D-Amino acid + Pyruvate <=> 2-Oxo acid + D-Alanine (R01344, EC 2.6.1.21). Catalysed by D-alanine transaminase: dat.
Pyruvate <=> Mercaptopyruvate. Mercaptopyruvate + Thioredoxin <=> Hydrogen sulfide + Pyruvate + Thioredoxin disulfide (R03105, EC 2.8.1.2). Catalysed by thiosulfate/3-mercaptopyruvate sulfurtransferase: sseA (Thiofri_01914).
3-Sulfinylpyruvate <=> 3-Sulfino-L-alanine. 3-Sulfino-L-alanine + 2-Oxoglutarate <=> 3-Sulfinylpyruvate + L-Glutamate (R02619, EC 2.6.1.1). Catalysed by aspartate aminotransferase: Thiofri_03583.
L-Cysteine + [Enzyme]-cysteine <=> [Enzyme]-S-sulfanylcysteine. [Enzyme]-cysteine + L-Cysteine <=> [Enzyme]-S-sulfanylcysteine + L-Alanine (R07460, EC 2.8.1.7). Catalysed by cysteine desulfurase: nifS (Thiofri_03253).
3-Sulfino-L-alanine <=> Hypotaurine. 3-Sulfino-L-alanine <=> Hypotaurine + CO2 (R02466, EC 4.1.1.15). Catalysed by glutamate decarboxylase: gadB.
Taurine <=> L-Cysteate. L-Cysteate <=> Taurine + CO2 (R01682, EC 4.1.1.15). Catalysed by glutamate decarboxylase: gadB.
Mercaptopyruvate <=> L-Cysteine. L-Cysteine + 2-Oxoglutarate <=> Mercaptopyruvate + Glutamate (R00896, EC 2.6.1.1). Catalysed by aspartate aminotransferase: Thiofri_03583.
Phosphoenolpyruvate <=> Pyruvate. Nucleoside triphosphate + Pyruvate <=> NDP + Phosphoenolpyruvate (R02320, EC 2.7.1.40). Catalysed by pyruvate kinase: pyk, pykA.
Oxaloacetate <=> L-Aspartate. L-Aspartate + H2O + Oxygen <=> Oxaloacetate + Ammonia + Hydrogen peroxide (R00357, EC 1.4.3.16). Catalysed by L-aspartate oxidase: nadB.
Oxaloacetate <=> Pyruvate. Oxaloacetate + 2 Sodium cation <=> Pyruvate + CO2 + 2 Sodium cation (R12212, EC 7.2.4.2). Catalysed by carboxybiotin decarboxylase: gcdB (Thiofri_00821).
Glyoxylate <=> Glycolate. Glycolate + NAD+ <=> Glyoxylate + NADH + H+ (R00717, EC 1.1.1.29). Catalysed by glycerate dehydrogenase: Thiofri_03085.
2-Oxoglutarate <=> Succinyl-CoA. 2-Oxoglutarate + CoA + NAD+ <=> Succinyl-CoA + CO2 + NADH + H+ (R08549, EC 1.2.1.105). Catalysed by 2-oxoglutarate dehydrogenase E1 component: sucA; dihydrolipoyl dehydrogenase: lpdA; 2-oxoglutarate dehydrogenase E2 component (dihydrolipoamide succinyltransferase): sucB.
5'-Methylthioadenosine <=> 5'-S-Methyl-5'-thioinosine. 5'-Methylthioadenosine + H2O <=> 5'-S-Methyl-5'-thioinosine + Ammonia (R09660, EC 3.5.4.31). Catalysed by 5-methylthioadenosine/S-adenosylhomocysteine deaminase: mtaD (Thiofri_03783).
(S)-3-Hydroxyisobutyrate <=> (S)-Methylmalonate semialdehyde. (S)-3-Hydroxyisobutyrate + NAD+ <=> (S)-Methylmalonate semialdehyde + NADH + H+ (R05066, EC 1.1.1.31). Catalysed by 3-hydroxyisobutyrate dehydrogenase: glxR (Thiofri_02077).
Phosphatidylcholine <=> Phosphatidate. Phosphatidylcholine + H2O <=> Phosphatidate + Choline (R01310, EC 3.1.4.4). Catalysed by phospholipase D1/2: ydjZ (Thiofri_04908).
D-Phenylalanine <=> Phenylpyruvate. D-Phenylalanine + 2-Oxoglutarate <=> Phenylpyruvate + D-Glutamate (R01582, EC 2.6.1.21). Catalysed by D-alanine transaminase: dat.
Itaconate <=> Itaconyl-CoA. ATP + Itaconate + CoA <=> ADP + Orthophosphate + Itaconyl-CoA (R02404, EC 6.2.1.5). Catalysed by succinyl-CoA synthetase alpha subunit: sucD; succinyl-CoA synthetase beta subunit: sucC.
D-Fructose 6-phosphate <=> D-Fructose 1,6-bisphosphate. Diphosphate + D-Fructose 6-phosphate <=> Orthophosphate + D-Fructose 1,6-bisphosphate (R00764, EC 2.7.1.90). Catalysed by ATP-dependent phosphofructokinase / diphosphate-dependent phosphofructokinase: pfp.
D-Ribulose 5-phosphate <=> D-Ribulose. ATP + D-Ribulose <=> ADP + D-Ribulose 5-phosphate (R01526, EC 2.7.1.47). Catalysed by D-ribulokinase: xylB (Thiofri_00904).
GTP <=> GMP. GTP + H2O <=> GMP + Diphosphate (R00426, EC 3.6.1.9). Catalysed by nucleoside triphosphate diphosphatase: mazG.
GTP <=> Guanosine 3'-diphosphate 5'-triphosphate. ATP + GTP <=> AMP + Guanosine 3'-diphosphate 5'-triphosphate (R00429, EC 2.7.6.5). Catalysed by GTP pyrophosphokinase: relA (Thiofri_04638); GTP diphosphokinase / guanosine-3',5'-bis(diphosphate) 3'-diphosphatase: spoT (Thiofri_00706).
Guanosine 3'-diphosphate 5'-triphosphate <=> Guanosine 3',5'-bis(diphosphate). Guanosine 3'-diphosphate 5'-triphosphate + H2O <=> Guanosine 3',5'-bis(diphosphate) + Orthophosphate (R03409, EC 3.6.1.11, 3.6.1.40). Catalysed by exopolyphosphatase / guanosine-5'-triphosphate,3'-diphosphate pyrophosphatase: ppx_2 (Thiofri_02575).
Guanosine 3',5'-bis(diphosphate) <=> GDP. Guanosine 3',5'-bis(diphosphate) + H2O <=> GDP + Diphosphate (R00336, EC 3.1.7.2). Catalysed by GTP diphosphokinase / guanosine-3',5'-bis(diphosphate) 3'-diphosphatase: spoT.
GDP <=> GTP. GTP + Pyruvate <=> GDP + Phosphoenolpyruvate (R00430, EC 2.7.1.40). Catalysed by pyruvate kinase: pyk, pykA.
Guanine <=> GMP. GMP + Diphosphate <=> Guanine + 5-Phospho-alpha-D-ribose 1-diphosphate (R01229, EC 2.4.2.8). Catalysed by hypoxanthine phosphoribosyltransferase: hpt (Thiofri_00995).
Xanthine <=> Xanthosine 5'-phosphate. Xanthosine 5'-phosphate + Diphosphate <=> Xanthine + 5-Phospho-alpha-D-ribose 1-diphosphate (R02142, EC 2.4.2.8). Catalysed by hypoxanthine phosphoribosyltransferase: hpt.
Xanthosine 5'-phosphate <=> Xanthosine. Xanthosine 5'-phosphate + H2O <=> Xanthosine + Orthophosphate (R02719, EC 3.1.3.5). Catalysed by 5'/3'-nucleotidase: surE; 5'-nucleotidase / UDP-sugar diphosphatase: yfkN_1, yfkN_2.
dGTP <=> dGMP. dGTP + H2O <=> dGMP + Diphosphate (R01855, EC 3.6.1.-). Catalysed by XTP/dITP diphosphohydrolase: rdgB (Thiofri_00712).
Deoxyguanosine <=> dGMP. dGMP + H2O <=> Deoxyguanosine + Orthophosphate (R01968, EC 3.1.3.5). Catalysed by 5'/3'-nucleotidase: surE; 5'-nucleotidase / UDP-sugar diphosphatase: yfkN_1, yfkN_2.
GTP <=> dGTP. GTP + Formate <=> dGTP + CO2 + H2O (R11633, EC 1.1.98.6). Catalysed by ribonucleoside-triphosphate reductase (formate): nrdD (Thiofri_04648).
Dihydrofolate <=> Folate. Dihydrofolate + NAD+ <=> Folate + NADH + H+ (R02235, EC 1.5.1.3). Catalysed by dihydrofolate reductase: dhfrIII.
Folate <=> Tetrahydrofolate. Tetrahydrofolate + 2 NAD+ <=> Folate + 2 NADH + 2 H+ (R00937, EC 1.5.1.3). Catalysed by dihydrofolate reductase: dhfrIII.
Tetrahydrofolate <=> 10-Formyltetrahydrofolate. 10-Formyltetrahydrofolate + H2O <=> Formate + Tetrahydrofolate (R00944, EC 3.5.1.10). Catalysed by formyltetrahydrofolate deformylase: purU (Thiofri_01990).
Tetrahydrofolate <=> 10-Formyltetrahydrofolate. L-Methionyl-tRNA + 10-Formyltetrahydrofolate <=> Tetrahydrofolate + N-Formylmethionyl-tRNA (R03940, EC 2.1.2.9). Catalysed by methionyl-tRNA formyltransferase: fmt (Thiofri_02847).
Tetrahydrofolate <=> 5,10-Methenyltetrahydrofolate. 5'-Phosphoribosylglycinamide + 5,10-Methenyltetrahydrofolate + H2O <=> 5'-Phosphoribosyl-N-formylglycinamide + Tetrahydrofolate (R04326, EC 2.1.2.2). Catalysed by phosphoribosylglycinamide formyltransferase 1: purN.
Folate <=> Tetrahydrofolate. Tetrahydrofolate + 2 NADP+ <=> Folate + 2 NADPH + 2 H+ (R00940, EC 1.5.1.3). Catalysed by dihydrofolate reductase: dhfrIII.
Dihydrofolate <=> Folate. Dihydrofolate + NADP+ <=> Folate + NADPH + H+ (R02236, EC 1.5.1.3). Catalysed by dihydrofolate reductase: dhfrIII.
L-Methionine <=> Methanethiol. O-Acetyl-L-homoserine + Methanethiol <=> L-Methionine + Acetate (R00651, EC 2.5.1.49). Catalysed by O-acetylhomoserine (thiol)-lyase: mdeA (Thiofri_00763).
Thiosulfate <=> Sulfite. Thiosulfate + Cyanide ion <=> Sulfite + Thiocyanate (R01931, EC 2.8.1.1). Catalysed by thiosulfate/3-mercaptopyruvate sulfurtransferase: sseA.
P1,P4-Bis(5'-adenosyl)tetraphosphate <=> ADP. P1,P4-Bis(5'-adenosyl)tetraphosphate + H2O <=> 2 ADP (R00125, EC 3.6.1.41). Catalysed by bis(5'-nucleosyl)-tetraphosphatase (symmetrical): apaH (Thiofri_02069).
Adenosine <=> Adenine. Adenosine + Orthophosphate <=> Adenine + alpha-D-Ribose 1-phosphate (R01561, EC 2.4.2.1). Catalysed by purine-nucleoside/S-methyl-5'-thioadenosine phosphorylase / adenosine deaminase: yfiH.
ATP <=> AMP. ATP + H2O <=> AMP + Diphosphate (R00087, EC 3.6.1.9). Catalysed by nucleoside triphosphate diphosphatase: mazG.
dATP <=> dADP. dATP + Pyruvate <=> dADP + Phosphoenolpyruvate (R01138, EC 2.7.1.40). Catalysed by pyruvate kinase: pyk, pykA.
dADP <=> dAMP. ATP + dAMP <=> ADP + dADP (R01547, EC 2.7.4.3). Catalysed by adenylate kinase: adk.
dAMP <=> Deoxyadenosine. dAMP + H2O <=> Deoxyadenosine + Orthophosphate (R02088, EC 3.1.3.5). Catalysed by 5'/3'-nucleotidase: surE; 5'-nucleotidase / UDP-sugar diphosphatase: yfkN_1, yfkN_2.
ATP <=> dATP. ATP + Formate <=> dATP + CO2 + H2O (R11634, EC 1.1.98.6). Catalysed by ribonucleoside-triphosphate reductase (formate): nrdD.
Sulfite <=> Sulfate. Sulfite + Quinone + H2O <=> Sulfate + Hydroquinone (R11487, EC 1.8.5.6). Catalysed by sulfite dehydrogenase (quinone) subunit SoeA: soeA (Thiofri_03816); sulfite dehydrogenase (quinone) subunit SoeB: soeB (Thiofri_03815); sulfite dehydrogenase (quinone) subunit SoeC: soeC (Thiofri_03814).
Phytyl diphosphate <=> Geranylgeranyl diphosphate. Geranylgeranyl diphosphate + 3 H+ + 3 NADPH <=> Phytyl diphosphate + 3 NADP+ (R02063, EC 1.3.1.83). Catalysed by geranylgeranyl diphosphate/geranylgeranyl-bacteriochlorophyllide a reductase: bchP (Thiofri_01159).
IMP <=> Hypoxanthine. IMP + Diphosphate <=> Hypoxanthine + 5-Phospho-alpha-D-ribose 1-diphosphate (R01132, EC 2.4.2.8). Catalysed by hypoxanthine phosphoribosyltransferase: hpt.
IMP <=> GMP. IMP + Ammonia + NADP+ <=> GMP + NADPH + H+ (R01134, EC 1.7.1.7). Catalysed by GMP reductase: guaC_1 (Thiofri_01730).
all-trans-Neurosporene <=> Chloroxanthin. all-trans-Neurosporene + H2O <=> Chloroxanthin (R07532, EC 4.2.1.131). Catalysed by carotenoid 1,2-hydratase: crtC.
Chloroxanthin <=> 3,4-Dihydrospheroidene. Chloroxanthin + S-Adenosyl-L-methionine <=> 3,4-Dihydrospheroidene + S-Adenosyl-L-homocysteine (R07533, EC 2.1.1.210). Catalysed by demethylspheroidene O-methyltransferase: crtEF.
Chloroxanthin <=> Demethylspheroidene (R07534, EC 1.3.99.27). Catalysed by 1-hydroxycarotenoid 3,4-desaturase: crtD.
Demethylspheroidene <=> Spheroidene. Demethylspheroidene + S-Adenosyl-L-methionine <=> Spheroidene + S-Adenosyl-L-homocysteine (R07535, EC 2.1.1.210). Catalysed by demethylspheroidene O-methyltransferase: crtEF.
Spheroidene <=> Hydroxyspheroidene. Spheroidene + H2O <=> Hydroxyspheroidene (R07536, EC 4.2.1.131). Catalysed by carotenoid 1,2-hydratase: crtC.
Spheroidenone <=> Hydroxyspheroidenone. Spheroidenone + H2O <=> Hydroxyspheroidenone (R07539, EC 4.2.1.131). Catalysed by carotenoid 1,2-hydratase: crtC.
Dimethylallyl diphosphate <=> tRNA containing 6-isopentenyladenosine. Dimethylallyl diphosphate + tRNA adenine <=> Diphosphate + tRNA containing 6-isopentenyladenosine (R01122, EC 2.5.1.75). Catalysed by tRNA dimethylallyltransferase: miaA (Thiofri_00811).
D-Fructose <=> D-Fructose 6-phosphate. ATP + D-Fructose <=> ADP + D-Fructose 6-phosphate (R00760, EC 2.7.1.4). Catalysed by fructokinase: kdgK (Thiofri_00399), mak (Thiofri_00613).
D-Fructose 1-phosphate <=> Glycerone phosphate. D-Fructose 1-phosphate <=> Glycerone phosphate + D-Glyceraldehyde (R02568, EC 4.1.2.13). Catalysed by fructose-bisphosphate aldolase, class II: fbaA.
D-Mannose <=> D-Mannose 6-phosphate. Protein N(pi)-phospho-L-histidine + D-Mannose <=> Protein histidine + D-Mannose 6-phosphate (R02630, EC 2.7.1.191). Catalysed by mannose PTS system EIIA component: manX (Thiofri_04722).
beta-D-Glucose <=> beta-D-Glucose 6-phosphate. ATP + beta-D-Glucose <=> ADP + beta-D-Glucose 6-phosphate (R01600, EC 2.7.1.2). Catalysed by glucokinase: glk.
CTP <=> CMP. CTP + H2O <=> CMP + Diphosphate (R00515, EC 3.6.1.9, 3.6.1.-). Catalysed by nucleoside triphosphate diphosphatase: mazG; nucleoside triphosphate pyrophosphatase: yhdE (Thiofri_02682).
CMP <=> Cytidine. CMP + H2O <=> Cytidine + Orthophosphate (R00511, EC 3.1.3.5). Catalysed by 5'/3'-nucleotidase: surE; 5'-nucleotidase / UDP-sugar diphosphatase: yfkN_1, yfkN_2.
CDP <=> CMP. ATP + CMP <=> ADP + CDP (R00512, EC 2.7.4.25). Catalysed by CMP/dCMP kinase: cmk (Thiofri_02203).
dCTP <=> dUTP. dCTP + H2O <=> dUTP + Ammonia (R02325, EC 3.5.4.13). Catalysed by dCTP deaminase: dcd (Thiofri_04164).
dUDP <=> dUMP. ATP + dUMP <=> ADP + dUDP (R02098, EC 2.7.4.9). Catalysed by dTMP kinase: tmk.
dUTP <=> UTP. UTP + Formate <=> dUTP + CO2 + H2O (R11635, EC 1.1.98.6). Catalysed by ribonucleoside-triphosphate reductase (formate): nrdD.
CTP <=> dCTP. CTP + Formate <=> dCTP + CO2 + H2O (R11636, EC 1.1.98.6). Catalysed by ribonucleoside-triphosphate reductase (formate): nrdD.
Glutaconyl-1-CoA <=> Crotonoyl-CoA. Glutaconyl-1-CoA <=> Crotonoyl-CoA + CO2 (R03028, EC 1.3.8.6, 7.2.4.5). Catalysed by carboxybiotin decarboxylase: gcdB.
D-Lysine <=> 6-Amino-2-oxohexanoate. D-Lysine + 2-Oxo acid <=> 6-Amino-2-oxohexanoate + D-Amino acid (R02851, EC 2.6.1.21). Catalysed by D-alanine transaminase: dat.
L-Serine <=> 5,10-Methylenetetrahydromethanopterin. L-Serine + 5,6,7,8-Tetrahydromethanopterin <=> 5,10-Methylenetetrahydromethanopterin + Glycine + H2O (R09099, EC 2.1.2.1). Catalysed by glycine hydroxymethyltransferase: glyA2.
Chitobiose <=> N-Acetyl-D-glucosamine. Chitobiose + H2O <=> 2 N-Acetyl-D-glucosamine (R00022, EC 3.2.1.52). Catalysed by beta-N-acetylhexosaminidase: nagZ (Thiofri_00994).
Uroporphyrinogen I <=> Coproporphyrinogen I. Uroporphyrinogen I <=> Coproporphyrinogen I + 4 CO2 (R04972, EC 4.1.1.37). Catalysed by uroporphyrinogen decarboxylase: hemE_2.
Protoporphyrin <=> Magnesium protoporphyrin. ATP + Protoporphyrin + Magnesium cation + H2O <=> ADP + Orthophosphate + Magnesium protoporphyrin + 2 H+ (R03877, EC 6.6.1.1). Catalysed by magnesium chelatase subunit H: bchH (Thiofri_04155); magnesium chelatase subunit D: bchD (Thiofri_02995); magnesium chelatase subunit I: bchI (Thiofri_02994).
Magnesium protoporphyrin <=> Magnesium protoporphyrin monomethyl ester. S-Adenosyl-L-methionine + Magnesium protoporphyrin <=> S-Adenosyl-L-homocysteine + Magnesium protoporphyrin monomethyl ester (R04237, EC 2.1.1.11). Catalysed by magnesium-protoporphyrin O-methyltransferase: bchM (Thiofri_04153).
Divinylprotochlorophyllide <=> Protochlorophyllide. Divinylprotochlorophyllide + 2 H+ <=> Protochlorophyllide (R06271). Catalysed by divinyl protochlorophyllide a 8-vinyl-reductase: bchJ (Thiofri_04146).
Chlorophyllide <=> Chlorophyll a. Chlorophyllide + Phytyl diphosphate <=> Chlorophyll a + Diphosphate (R06284, EC 2.5.1.62). Catalysed by chlorophyll/bacteriochlorophyll a synthase: bchG (Thiofri_01157).
Protochlorophyllide <=> Chlorophyllide. Chlorophyllide + Oxidized ferredoxin + 2 ADP + 2 Orthophosphate <=> Protochlorophyllide + Reduced ferredoxin + 2 ATP + 2 H2O (R06282, EC 1.3.7.7). Catalysed by light-independent protochlorophyllide reductase subunit L: bchL (Thiofri_04154); light-independent protochlorophyllide reductase subunit N: bchN (Thiofri_01154); light-independent protochlorophyllide reductase subunit B: bchB (Thiofri_01153).
Hydroxyproline <=> L-1-Pyrroline-3-hydroxy-5-carboxylate. Hydroxyproline + NAD+ <=> L-1-Pyrroline-3-hydroxy-5-carboxylate + NADH + H+ (R03291, EC 1.5.1.2). Catalysed by pyrroline-5-carboxylate reductase: proC.
Hydroxyproline <=> L-1-Pyrroline-3-hydroxy-5-carboxylate. Hydroxyproline + NADP+ <=> L-1-Pyrroline-3-hydroxy-5-carboxylate + NADPH + H+ (R03293, EC 1.5.1.2). Catalysed by pyrroline-5-carboxylate reductase: proC.
alpha-D-Ribose 1-phosphate <=> D-Ribose 5-phosphate (R01057, EC 5.4.2.2). Catalysed by phosphoglucomutase: pgm; phosphomannomutase / phosphoglucomutase: algC.
UMP <=> UTP. UTP + H2O <=> UMP + Diphosphate (R00662, EC 3.6.1.9, 3.6.1.-). Catalysed by nucleoside triphosphate diphosphatase: mazG; nucleoside triphosphate pyrophosphatase: yhdE.
UMP <=> Uridine. UMP + H2O <=> Uridine + Orthophosphate (R00963, EC 3.1.3.5). Catalysed by 5'/3'-nucleotidase: surE; 5'-nucleotidase / UDP-sugar diphosphatase: yfkN_1, yfkN_2.
UMP <=> Uracil. UMP + Diphosphate <=> Uracil + 5-Phospho-alpha-D-ribose 1-diphosphate (R00966, EC 2.4.2.9). Catalysed by pyrimidine operon attenuation protein / uracil phosphoribosyltransferase: pyrR (Thiofri_00847).
Riboflavin <=> FMN. FMN + H2O <=> Riboflavin + Orthophosphate (R00548, EC 3.1.3.102). Catalysed by FMN hydrolase / 5-amino-6-(5-phospho-D-ribitylamino)uracil phosphatase: yigB.
Thiamin diphosphate <=> Thiamin monophosphate. Thiamin diphosphate + H2O <=> Thiamin monophosphate + Orthophosphate (R00615, EC 3.6.1.-). Catalysed by ribosome biogenesis GTPase / thiamine phosphate phosphatase: rsgA.
Thiamin diphosphate <=> Thiamin triphosphate. Thiamin diphosphate + ADP <=> Thiamin triphosphate + AMP (R11319, EC 2.7.4.3). Catalysed by adenylate kinase: adk.
Inositol 1-phosphate <=> myo-Inositol. Inositol 1-phosphate + H2O <=> myo-Inositol + Orthophosphate (R01185, EC 3.1.3.25). Catalysed by myo-inositol-1(or 4)-monophosphatase: suhB_1, suhB_2.
2-Polyprenyl-6-methoxyphenol <=> 2-Polyprenyl-6-methoxy-1,4-benzoquinone. 2-Polyprenyl-6-methoxyphenol + Oxygen <=> 2-Polyprenyl-6-methoxy-1,4-benzoquinone + H2O (R08773, EC 1.14.13.-). Catalysed by 2-octaprenyl-6-methoxyphenol hydroxylase: ubiH.
2-Polyprenyl-6-methoxy-1,4-benzoquinone <=> 2-Polyprenyl-3-methyl-6-methoxy-1,4-benzoquinone. 2-Polyprenyl-6-methoxy-1,4-benzoquinone + S-Adenosyl-L-methionine <=> 2-Polyprenyl-3-methyl-6-methoxy-1,4-benzoquinone + S-Adenosyl-L-homocysteine (R08774). Catalysed by demethylmenaquinone methyltransferase / 2-methoxy-6-polyprenyl-1,4-benzoquinol methylase: ubiE_2.
2-Polyprenyl-3-methyl-6-methoxy-1,4-benzoquinone <=> 2-Polyprenyl-3-methyl-5-hydroxy-6-methoxy-1,4-benzoquinone. 2-Polyprenyl-3-methyl-6-methoxy-1,4-benzoquinone + Reduced acceptor + Oxygen <=> 2-Polyprenyl-3-methyl-5-hydroxy-6-methoxy-1,4-benzoquinone + Acceptor + H2O (R08775, EC 1.14.13.-). Catalysed by 3-demethoxyubiquinol 3-hydroxylase: ubiF; 3-demethoxyubiquinol 3-hydroxylase: coq7.
Links Ubiquinol and Ubiquinone. 2 Ubiquinol + Oxygen + 4 H+ <=> 2 Ubiquinone + 2 H2O + 4 H+ (R11325, EC 7.1.1.7). Catalysed by cytochrome bd ubiquinol oxidase subunit I: cydA (Thiofri_01486); cytochrome bd ubiquinol oxidase subunit II: cydB (Thiofri_01485).
meso-2,6-Diaminoheptanedioate <=> UDP-N-acetylmuramoyl-L-alanyl-gamma-D-glutamyl-meso-2,6-diaminopimelate. ATP + UDP-N-acetylmuramoyl-L-alanyl-D-glutamate + meso-2,6-Diaminoheptanedioate <=> ADP + Orthophosphate + UDP-N-acetylmuramoyl-L-alanyl-gamma-D-glutamyl-meso-2,6-diaminopimelate (R02788, EC 6.3.2.13). Catalysed by UDP-N-acetylmuramoyl-L-alanyl-D-glutamate--2,6-diaminopimelate ligase: murE (Thiofri_04400).
UDP-N-acetylmuramoyl-L-alanyl-gamma-D-glutamyl-meso-2,6-diaminopimelate <=> UDP-N-acetylmuramoyl-L-alanyl-D-glutamyl-6-carboxy-L-lysyl-D-alanyl-D-alanine. ATP + UDP-N-acetylmuramoyl-L-alanyl-gamma-D-glutamyl-meso-2,6-diaminopimelate + D-Alanyl-D-alanine <=> ADP + Orthophosphate + UDP-N-acetylmuramoyl-L-alanyl-D-glutamyl-6-carboxy-L-lysyl-D-alanyl-D-alanine (R04617, EC 6.3.2.10). Catalysed by UDP-N-acetylmuramoyl-tripeptide--D-alanyl-D-alanine ligase: murF (Thiofri_04399).
UDP-N-acetylmuramoyl-L-alanyl-D-glutamyl-6-carboxy-L-lysyl-D-alanyl-D-alanine <=> Undecaprenyl-diphospho-N-acetylmuramoyl-L-alanyl-D-glutamyl-meso-2,6-diaminopimeloyl-D-alanyl-D-alanine. UDP-N-acetylmuramoyl-L-alanyl-D-glutamyl-6-carboxy-L-lysyl-D-alanyl-D-alanine + di-trans,poly-cis-Undecaprenyl phosphate <=> UMP + Undecaprenyl-diphospho-N-acetylmuramoyl-L-alanyl-D-glutamyl-meso-2,6-diaminopimeloyl-D-alanyl-D-alanine (R05630, EC 2.7.8.13). Catalysed by phospho-N-acetylmuramoyl-pentapeptide-transferase: mraY (Thiofri_04398).
Undecaprenyl-diphospho-N-acetylmuramoyl-L-alanyl-D-glutamyl-meso-2,6-diaminopimeloyl-D-alanyl-D-alanine <=> Undecaprenyl-diphospho-N-acetylmuramoyl-(N-acetylglucosamine)-L-alanyl-D-glutamyl-meso-2,6-diaminopimeloyl-D-alanyl-D-alanine. Undecaprenyl-diphospho-N-acetylmuramoyl-L-alanyl-D-glutamyl-meso-2,6-diaminopimeloyl-D-alanyl-D-alanine + UDP-N-acetyl-alpha-D-glucosamine <=> Undecaprenyl-diphospho-N-acetylmuramoyl-(N-acetylglucosamine)-L-alanyl-D-glutamyl-meso-2,6-diaminopimeloyl-D-alanyl-D-alanine + UDP (R05032, EC 2.4.1.227). Catalysed by UDP-N-acetylglucosamine--N-acetylmuramyl-(pentapeptide) pyrophosphoryl-undecaprenol N-acetylglucosamine transferase: murG (Thiofri_04395).
UDP-glucose <=> D-Glucose 1-phosphate. UDP-glucose + H2O <=> UMP + D-Glucose 1-phosphate (R00287, EC 3.6.1.9). Catalysed by nucleoside triphosphate diphosphatase: mazG.
Sucrose <=> D-Fructose. Sucrose + Amylose <=> D-Fructose + Amylose (R01823, EC 2.4.1.4). Catalysed by amylosucrase: ams (Thiofri_01794).
UDP-glucose <=> Sucrose. UDP-glucose + D-Fructose <=> UDP + Sucrose (R00806, EC 2.4.1.13). Catalysed by sucrose synthase: mfpsA_1 (Thiofri_00400).
UDP-glucose <=> Cellulose. UDP-glucose + Cellulose <=> UDP + Cellulose (R02889, EC 2.4.1.12). Catalysed by cellulose synthase (UDP-forming): bcsA_2 (Thiofri_04325).
5-Dehydro-4-deoxy-D-glucarate <=> 2-Hydroxy-3-oxopropanoate. 5-Dehydro-4-deoxy-D-glucarate <=> Pyruvate + 2-Hydroxy-3-oxopropanoate (R02754, EC 4.1.2.20). Catalysed by 2-dehydro-3-deoxyglucarate aldolase: garL.
O-Succinyl-L-homoserine <=> L-Homocysteine. O-Succinyl-L-homoserine + Hydrogen sulfide <=> L-Homocysteine + Succinate (R01288, EC 2.5.1.-). Catalysed by O-succinylhomoserine sulfhydrylase: metZ (Thiofri_02417).
Phenylacetyl-CoA <=> Phenylacetic acid. Phenylacetyl-CoA + H2O <=> Phenylacetic acid + CoA (R09840, EC 3.1.2.-). Catalysed by acyl-CoA thioesterase: paaI (Thiofri_02808).
Nicotinate D-ribonucleotide <=> Deamino-NAD+. Deamino-NAD+ + H2O <=> AMP + Nicotinate D-ribonucleotide (R03004, EC 3.6.1.9). Catalysed by nucleoside triphosphate diphosphatase: mazG.
Nicotinate D-ribonucleotide <=> Nicotinate D-ribonucleoside. Nicotinate D-ribonucleotide + H2O <=> Nicotinate D-ribonucleoside + Orthophosphate (R03346, EC 3.1.3.5). Catalysed by 5'/3'-nucleotidase: surE; 5'-nucleotidase / UDP-sugar diphosphatase: yfkN_1, yfkN_2.
NAD+ <=> NADP+. ATP + NAD+ <=> ADP + NADP+ (R00104, EC 2.7.1.23). Catalysed by NAD+ kinase: ppnK (Thiofri_03867).
NAD+ <=> NADP+. NADPH + NAD+ <=> NADP+ + NADH (R00112, EC 1.6.1.1). Catalysed by NAD(P) transhydrogenase: sthA (Thiofri_01305).
NAD+ <=> Nicotinamide. NAD+ + Histone N6-acetyl-L-lysine + H2O <=> Nicotinamide + Histone-L-lysine + O-Acetyl-ADP-ribose + H+ (R10633, EC 2.3.1.286). Catalysed by NAD-dependent protein deacetylase/lipoamidase: cobB_1 (Thiofri_02172).
NAD+ <=> Nicotinamide. NAD+ + Protein N6-acetyl-L-lysine + H2O <=> Nicotinamide + Protein lysine + O-Acetyl-ADP-ribose + H+ (R10634, EC 2.3.1.286). Catalysed by NAD-dependent protein deacetylase/lipoamidase: cobB_1.
NAD+ <=> NADP+. NADPH + NAD+ + H+ <=> NADP+ + NADH + H+ (R13176, EC 7.1.1.1). Catalysed by proton-translocating NAD(P)+ transhydrogenase subunit alpha: pntA (Thiofri_00364), pntAA (Thiofri_00366); proton-translocating NAD(P)+ transhydrogenase subunit beta: pntB (Thiofri_00363).
dGDP <=> dGTP. dGTP + Pyruvate <=> dGDP + Phosphoenolpyruvate (R01858, EC 2.7.1.40). Catalysed by pyruvate kinase: pyk, pykA.
dGDP <=> dGMP. ATP + dGMP <=> ADP + dGDP (R02090, EC 2.7.4.8). Catalysed by guanylate kinase: gmk.
dCDP <=> dCMP. ATP + dCMP <=> ADP + dCDP (R01665, EC 2.7.4.25). Catalysed by CMP/dCMP kinase: cmk.
GDP-mannose <=> GDP-D-mannuronate. GDP-mannose + H2O + 2 NAD+ <=> GDP-D-mannuronate + 2 NADH + 2 H+ (R00880, EC 1.1.1.132). Catalysed by GDP-mannose 6-dehydrogenase: algD (Thiofri_03630).
L-Alanine <=> D-Alanine (R00401, EC 5.1.1.1). Catalysed by alanine racemase: dadX (Thiofri_04650).
L-Citrulline <=> L-Arginine. L-Arginine + H2O <=> L-Citrulline + Ammonia (R00552, EC 3.5.3.6). Catalysed by arginine deiminase: arcA (Thiofri_02828).
D-Arginine <=> 5-Guanidino-2-oxopentanoate. D-Arginine + 2-Oxo acid <=> 5-Guanidino-2-oxopentanoate + D-Amino acid (R02924, EC 2.6.1.21). Catalysed by D-alanine transaminase: dat.
Indole <=> L-Tryptophan. L-Serine + Indole <=> L-Tryptophan + H2O (R00674, EC 4.2.1.20). Catalysed by tryptophan synthase alpha chain: trpA; tryptophan synthase beta chain: trpB_1; tryptophan synthase beta chain: trpB_2.
Pyridoxal phosphate <=> Pyridoxamine phosphate. Pyridoxamine phosphate + H2O + Oxygen <=> Pyridoxal phosphate + Ammonia + Hydrogen peroxide (R00277, EC 1.4.3.5). Catalysed by pyridoxamine 5'-phosphate oxidase: pdxH.
dTTP <=> dTMP. dTTP + H2O <=> dTMP + Diphosphate (R11323, EC 3.6.1.9, 3.6.1.-). Catalysed by nucleoside triphosphate diphosphatase: mazG; nucleoside triphosphate pyrophosphatase: yhdE.
Thymidine <=> dTMP. dTMP + H2O <=> Thymidine + Orthophosphate (R01569, EC 3.1.3.5). Catalysed by 5'/3'-nucleotidase: surE; 5'-nucleotidase / UDP-sugar diphosphatase: yfkN_1, yfkN_2.

Name of this pathway: Metabolic pathways - Thiorhodovibrio frisius
KEGG pathway tfri01100
